Pathway: Biosynthesis of cofactors - Bifidobacterium catenulatum subsp. puerorum PV20-2
KEGG pathway bka01240
Organism: Bifidobacterium catenulatum subsp. puerorum PV20-2 (Prokaryotes > Bacteria > Actinomycetota > Bifidobacterium)
The steps and any description are KEGG's general ones. This genome's genes are matched to them by orthology.
Only part of this genome's gene assignments is listed here.
Class: Pathway map

De novo pyrimidine biosynthesis, glutamine (+ PRPP) => UMP (module M00051, complete in this genome)
1. L-Glutamine => Carbamoyl phosphate. 2 ATP + L-Glutamine + HCO3- + H2O <=> 2 ADP + Orthophosphate + L-Glutamate + Carbamoyl phosphate (R00575, EC 6.3.5.5). Catalysed by carbamoyl-phosphate synthase large subunit: carB (AH68_03110); carbamoyl-phosphate synthase small subunit: AH68_03105.
2. Carbamoyl phosphate => N-Carbamoyl-L-aspartate. Carbamoyl phosphate + L-Aspartate <=> Orthophosphate + N-Carbamoyl-L-aspartate (R01397, EC 2.1.3.2). Catalysed by aspartate carbamoyltransferase catalytic subunit: AH68_04625; aspartate carbamoyltransferase regulatory subunit: AH68_04630.
3. N-Carbamoyl-L-aspartate => (S)-Dihydroorotate. (S)-Dihydroorotate + H2O <=> N-Carbamoyl-L-aspartate (R01993, EC 3.5.2.3). Catalysed by dihydroorotase: AH68_04635.
4. (S)-Dihydroorotate => Orotate. (S)-Dihydroorotate + Quinone <=> Orotate + Hydroquinone (R01868, EC 1.3.5.2). Catalysed by dihydroorotate dehydrogenase: AH68_08320. Alternatively: (S)-Dihydroorotate + NAD+ <=> Orotate + H+ + NADH (R01869, EC 1.3.1.14). Catalysed by dihydroorotate dehydrogenase electron transfer subunit: AH68_04645; dihydroorotate dehydrogenase (NAD+) catalytic subunit: AH68_04650.
5. Orotate + 5-Phospho-alpha-D-ribose 1-diphosphate => Orotidine 5'-phosphate. Orotidine 5'-phosphate + Diphosphate <=> Orotate + 5-Phospho-alpha-D-ribose 1-diphosphate (R01870, EC 2.4.2.10). Catalysed by orotate phosphoribosyltransferase: AH68_04655.
6. Orotidine 5'-phosphate => UMP. Orotidine 5'-phosphate <=> UMP + CO2 (R00965, EC 4.1.1.23). Catalysed by orotidine-5'-phosphate decarboxylase: AH68_03115, AH68_04640.

Coenzyme A biosynthesis, pantothenate => CoA (module M00120, complete in this genome)
1. Pantothenate => D-4'-Phosphopantothenate. Reaction R03018.
2. D-4'-Phosphopantothenate => (R)-4'-Phosphopantothenoyl-L-cysteine. CTP + D-4'-Phosphopantothenate + L-Cysteine <=> CMP + Diphosphate + (R)-4'-Phosphopantothenoyl-L-cysteine (R04231, EC 6.3.2.5). Catalysed by phosphopantothenoylcysteine decarboxylase / phosphopantothenate---cysteine ligase: AH68_02660.
3. (R)-4'-Phosphopantothenoyl-L-cysteine => Pantetheine 4'-phosphate. (R)-4'-Phosphopantothenoyl-L-cysteine <=> Pantetheine 4'-phosphate + CO2 (R03269, EC 4.1.1.36). Catalysed by phosphopantothenoylcysteine decarboxylase / phosphopantothenate---cysteine ligase: AH68_02660.
4. Pantetheine 4'-phosphate => Dephospho-CoA. ATP + Pantetheine 4'-phosphate <=> Diphosphate + Dephospho-CoA (R03035, EC 2.7.7.3). Catalysed by pantetheine-phosphate adenylyltransferase: AH68_01280.
5. Dephospho-CoA => CoA. Reaction R00130.

Pyrimidine ribonucleotide biosynthesis, UMP => UDP/UTP,CDP/CTP (module M00052, partly present)
1. UMP <=> UDP. ATP + UMP <=> ADP + UDP (R00158, EC 2.7.4.22). Catalysed by uridylate kinase: AH68_06060.
2. UDP <=> UTP. Reaction R00156.
3. UTP => CTP. ATP + UTP + Ammonia <=> ADP + Orthophosphate + CTP (R00571, EC 6.3.4.2). Catalysed by CTP synthase: AH68_04270. Alternatively: ATP + UTP + L-Glutamine + H2O <=> ADP + Orthophosphate + CTP + L-Glutamate (R00573, EC 6.3.4.2). Catalysed by CTP synthase: AH68_04270.
4. CTP <=> CDP. Reaction R00570.

Adenine ribonucleotide biosynthesis, IMP => ADP,ATP (module M00049, partly present)
1. IMP => N6-(1,2-Dicarboxyethyl)-AMP. GTP + IMP + L-Aspartate <=> GDP + Orthophosphate + N6-(1,2-Dicarboxyethyl)-AMP (R01135, EC 6.3.4.4). Catalysed by adenylosuccinate synthase: AH68_00375.
2. N6-(1,2-Dicarboxyethyl)-AMP => AMP. N6-(1,2-Dicarboxyethyl)-AMP <=> Fumarate + AMP (R01083, EC 4.3.2.2). Catalysed by adenylosuccinate lyase: AH68_03205.
3. AMP => ADP. Reaction R00127 or R00333.
4. ADP => ATP. Reaction R00331.

Further reactions
* Riboflavin => FMN. ATP + Riboflavin <=> ADP + FMN (R00549, EC 2.7.1.26). Catalysed by riboflavin kinase / FMN adenylyltransferase: AH68_01970.
* FMN => FAD. ATP + FMN <=> Diphosphate + FAD (R00161, EC 2.7.7.2). Catalysed by riboflavin kinase / FMN adenylyltransferase: AH68_01970.
* Dihydropteroate => Dihydrofolate. ATP + Dihydropteroate + L-Glutamate <=> ADP + Orthophosphate + Dihydrofolate (R02237, EC 6.3.2.12, 6.3.2.17). Catalysed by dihydrofolate synthase / folylpolyglutamate synthase: AH68_07340.
* Thiamine => Thiamin diphosphate. ATP + Thiamine <=> AMP + Thiamin diphosphate (R00619, EC 2.7.6.2). Catalysed by thiamine pyrophosphokinase: AH68_07295.
* L-Aspartate => Iminoaspartate. L-Aspartate + Oxygen <=> Iminoaspartate + Hydrogen peroxide (R00481, EC 1.4.3.16). Catalysed by L-aspartate oxidase: AH68_07255.
* L-Valine <=> 3-Methyl-2-oxobutanoic acid. L-Valine + 2-Oxoglutarate <=> 3-Methyl-2-oxobutanoic acid + L-Glutamate (R01214, EC 2.6.1.42). Catalysed by branched-chain amino acid aminotransferase: AH68_04470.
* GTP => 7,8-Dihydroneopterin 3'-triphosphate. GTP + H2O <=> 7,8-Dihydroneopterin 3'-triphosphate + Formate (R00424, EC 3.5.4.16). Catalysed by GTP cyclohydrolase IA: AH68_02315.
* Tetrahydrofolate <=> THF-L-glutamate. ATP + Tetrahydrofolate + L-Glutamate <=> ADP + Orthophosphate + THF-L-glutamate (R00942, EC 6.3.2.17). Catalysed by dihydrofolate synthase / folylpolyglutamate synthase: AH68_07340.
* Thiamine => 5-(2-Hydroxyethyl)-4-methylthiazole + 4-Amino-5-hydroxymethyl-2-methylpyrimidine. Thiamine + H2O <=> 4-Amino-5-hydroxymethyl-2-methylpyrimidine + 5-(2-Hydroxyethyl)-4-methylthiazole + H+ (R02133, EC 3.5.99.2). Catalysed by thiaminase (transcriptional activator TenA): AH68_06485.
* Enzyme N6-(dihydrolipoyl)lysine <=> Enzyme N6-(lipoyl)lysine. Enzyme N6-(dihydrolipoyl)lysine + NAD+ <=> Enzyme N6-(lipoyl)lysine + NADH + H+ (R07618, EC 1.8.1.4). Catalysed by dihydrolipoyl dehydrogenase: AH68_06410.
* L-Cysteine => [Enzyme]-S-sulfanylcysteine. [Enzyme]-cysteine + L-Cysteine <=> [Enzyme]-S-sulfanylcysteine + L-Alanine (R07460, EC 2.8.1.7). Catalysed by cysteine desulfurase: AH68_07245.
* Octanoic acid => [Lipoyl-carrier protein E2]-N6-octanoyl-L-lysine. ATP + Octanoic acid + Lipoyl-carrier protein E2 <=> [Lipoyl-carrier protein E2]-N6-octanoyl-L-lysine + AMP + Diphosphate (R12429, EC 6.3.1.20). Catalysed by lipoate---protein ligase: AH68_08340.
* THF-polyglutamate <=> THF-polyglutamate. ATP + THF-polyglutamate(n) + L-Glutamate <=> ADP + Orthophosphate + THF-polyglutamate(n+1) (R04241, EC 6.3.2.17). Catalysed by dihydrofolate synthase / folylpolyglutamate synthase: AH68_07340.

Modules complete in this genome
* De novo pyrimidine biosynthesis, glutamine (+ PRPP) => UMP (M00051)
* Coenzyme A biosynthesis, pantothenate => CoA (M00120)
